Metabolic pathways - Aquicella siphonis (part 5 of 6)
KEGG pathway asip01100
Organism: Aquicella siphonis (Prokaryotes > Bacteria > other Gammaproteobacteria > Aquicella)
Derived from the reference map by orthology, which does not show that the pathway is active here.

## Further reactions
  L-Cysteine + [Enzyme]-cysteine <=> [Enzyme]-S-sulfanylcysteine. [Enzyme]-cysteine + L-Cysteine <=> [Enzyme]-S-sulfanylcysteine + L-Alanine (R07460, EC 2.8.1.7). Catalysed by cysteine desulfurase: iscS (AQUSIP_05360).
  Mercaptopyruvate <=> L-Cysteine. L-Cysteine + 2-Oxoglutarate <=> Mercaptopyruvate + Glutamate (R00896, EC 2.6.1.1). Catalysed by aspartate aminotransferase: AQUSIP_13820.
  Phosphoenolpyruvate <=> Pyruvate. Nucleoside triphosphate + Pyruvate <=> NDP + Phosphoenolpyruvate (R02320, EC 2.7.1.40). Catalysed by pyruvate kinase: pykA.
  2-Oxoglutarate <=> Succinyl-CoA. 2-Oxoglutarate + CoA + NAD+ <=> Succinyl-CoA + CO2 + NADH + H+ (R08549, EC 1.2.1.105). Catalysed by 2-oxoglutarate dehydrogenase E1 component: sucA; dihydrolipoyl dehydrogenase: lpdA; 2-oxoglutarate dehydrogenase E2 component (dihydrolipoamide succinyltransferase): sucB.
  D-Glutamate <=> D-Glutamine. D-Glutamine + H2O <=> D-Glutamate + Ammonia (R01579, EC 3.5.1.2). Catalysed by glutaminase: glsA1; phosphoribosylformylglycinamidine synthase subunit PurQ / glutaminase: purQ.
  5'-Methylthioadenosine <=> 5'-S-Methyl-5'-thioinosine. 5'-Methylthioadenosine + H2O <=> 5'-S-Methyl-5'-thioinosine + Ammonia (R09660, EC 3.5.4.31). Catalysed by 5-methylthioadenosine/S-adenosylhomocysteine deaminase: mtaD (AQUSIP_16180).
  2-Methylprop-2-enoyl-CoA <=> (S)-3-Hydroxyisobutyryl-CoA. 2-Methylprop-2-enoyl-CoA + H2O <=> (S)-3-Hydroxyisobutyryl-CoA (R04224, EC 4.2.1.17). Catalysed by 3-hydroxyacyl-CoA dehydrogenase / enoyl-CoA hydratase / 3-hydroxybutyryl-CoA epimerase: fadJ.
  (S)-3-Hydroxyisobutyrate <=> (S)-Methylmalonate semialdehyde. (S)-3-Hydroxyisobutyrate + NAD+ <=> (S)-Methylmalonate semialdehyde + NADH + H+ (R05066, EC 1.1.1.31). Catalysed by 3-hydroxyisobutyrate dehydrogenase: mmsB (AQUSIP_23530).
  (S)-Methylmalonate semialdehyde <=> Propanoyl-CoA. (S)-Methylmalonate semialdehyde + CoA + NAD+ <=> Propanoyl-CoA + CO2 + NADH + H+ (R00935, EC 1.2.1.27). Catalysed by malonate-semialdehyde dehydrogenase (acetylating) / methylmalonate-semialdehyde dehydrogenase: bauC.
  (S)-Methylmalonate semialdehyde <=> Methylmalonate. (S)-Methylmalonate semialdehyde + NAD+ + H2O <=> Methylmalonate + NADH + H+ (R03869, EC 1.2.1.3). Catalysed by aldehyde dehydrogenase (NAD+): alkH.
  2-Methylpropanoyl-CoA <=> [Dihydrolipoyllysine-residue (2-methylpropanoyl)transferase] S-(2-methylpropanoyl)dihydrolipoyllysine. 2-Methylpropanoyl-CoA + Enzyme N6-(dihydrolipoyl)lysine <=> CoA + [Dihydrolipoyllysine-residue (2-methylpropanoyl)transferase] S-(2-methylpropanoyl)dihydrolipoyllysine (R02662, EC 2.3.1.168). Catalysed by 2-oxoisovalerate dehydrogenase E2 component (dihydrolipoyl transacylase): pdhC.
  Phenylpyruvate <=> 2-Hydroxyphenylacetate. Phenylpyruvate + Oxygen <=> 2-Hydroxyphenylacetate + CO2 (R01372, EC 1.13.11.27). Catalysed by 4-hydroxyphenylpyruvate dioxygenase: lly.
  2-Phenylacetamide <=> Phenylacetic acid. 2-Phenylacetamide + H2O <=> Phenylacetic acid + Ammonia (R02540, EC 3.5.1.4). Catalysed by amidase: gatA_1 (AQUSIP_15080).
  L-Phenylalanine <=> 2-Phenylacetamide. L-Phenylalanine + Oxygen <=> 2-Phenylacetamide + CO2 (R00698, EC 1.11.1.21). Catalysed by catalase-peroxidase: katG (AQUSIP_06810).
  L-Phenylalanine <=> L-Tyrosine. Tetrahydrobiopterin + L-Phenylalanine + Oxygen <=> Dihydrobiopterin + L-Tyrosine + H2O (R01795, EC 1.14.16.1). Catalysed by phenylalanine-4-hydroxylase: phhA (AQUSIP_25670).
  4-Coumaryl alcohol <=> p-Hydroxyphenyl lignin (R04007, EC 1.11.1.21). Catalysed by catalase-peroxidase: katG.
  Coniferyl alcohol <=> Guaiacyl lignin (R02596, EC 1.11.1.21). Catalysed by catalase-peroxidase: katG.
  Sinapyl alcohol <=> Syringyl lignin (R03919, EC 1.11.1.21). Catalysed by catalase-peroxidase: katG.
  Itaconate <=> Itaconyl-CoA. ATP + Itaconate + CoA <=> ADP + Orthophosphate + Itaconyl-CoA (R02404, EC 6.2.1.5). Catalysed by succinyl-CoA synthetase alpha subunit: sucD; succinyl-CoA synthetase beta subunit: sucC.
  2-Deoxy-5-keto-D-gluconic acid 6-phosphate <=> 2-Deoxy-5-keto-D-gluconic acid. 2-Deoxy-5-keto-D-gluconic acid + ATP <=> 2-Deoxy-5-keto-D-gluconic acid 6-phosphate + ADP (R05661, EC 2.7.1.92). Catalysed by 5-dehydro-2-deoxygluconokinase: iolC (AQUSIP_07750).
  D-Fructose 6-phosphate <=> D-Fructose 1,6-bisphosphate. Diphosphate + D-Fructose 6-phosphate <=> Orthophosphate + D-Fructose 1,6-bisphosphate (R00764, EC 2.7.1.90). Catalysed by ATP-dependent phosphofructokinase / diphosphate-dependent phosphofructokinase: pfp.
  GTP <=> Guanosine 3'-diphosphate 5'-triphosphate. ATP + GTP <=> AMP + Guanosine 3'-diphosphate 5'-triphosphate (R00429, EC 2.7.6.5). Catalysed by GTP pyrophosphokinase: relA (AQUSIP_25500); GTP diphosphokinase / guanosine-3',5'-bis(diphosphate) 3'-diphosphatase: spoT (AQUSIP_03920).
  Guanosine 3',5'-bis(diphosphate) <=> GDP. Guanosine 3',5'-bis(diphosphate) + H2O <=> GDP + Diphosphate (R00336, EC 3.1.7.2). Catalysed by GTP diphosphokinase / guanosine-3',5'-bis(diphosphate) 3'-diphosphatase: spoT.
  GDP <=> GTP. GTP + Pyruvate <=> GDP + Phosphoenolpyruvate (R00430, EC 2.7.1.40). Catalysed by pyruvate kinase: pykA.
  GTP <=> 3',5'-Cyclic GMP. GTP <=> 3',5'-Cyclic GMP + Diphosphate (R00434, EC 4.6.1.1). Catalysed by adenylate cyclase: cyaA_1 (AQUSIP_08880), cyaA_2 (AQUSIP_11190), cyaA_3 (AQUSIP_25130), cyaA_4 (AQUSIP_25590).
  Guanine <=> GMP. GMP + Diphosphate <=> Guanine + 5-Phospho-alpha-D-ribose 1-diphosphate (R01229, EC 2.4.2.8). Catalysed by hypoxanthine phosphoribosyltransferase: hpt (AQUSIP_11890).
  Xanthine <=> Xanthosine 5'-phosphate. Xanthosine 5'-phosphate + Diphosphate <=> Xanthine + 5-Phospho-alpha-D-ribose 1-diphosphate (R02142, EC 2.4.2.8). Catalysed by hypoxanthine phosphoribosyltransferase: hpt.
  Xanthosine 5'-phosphate <=> Xanthosine. Xanthosine 5'-phosphate + H2O <=> Xanthosine + Orthophosphate (R02719, EC 3.1.3.5). Catalysed by 5'/3'-nucleotidase: surE.
  Xanthosine <=> Xanthine. Xanthosine + Orthophosphate <=> Xanthine + alpha-D-Ribose 1-phosphate (R02297, EC 2.4.2.1). Catalysed by purine-nucleoside phosphorylase: xapA.
  dGTP <=> dGMP. dGTP + H2O <=> dGMP + Diphosphate (R01855, EC 3.6.1.-). Catalysed by XTP/dITP diphosphohydrolase: rdgB (AQUSIP_00250).
  Deoxyguanosine <=> dGMP. dGMP + H2O <=> Deoxyguanosine + Orthophosphate (R01968, EC 3.1.3.5). Catalysed by 5'/3'-nucleotidase: surE.
  Deoxyguanosine <=> Guanine. Deoxyguanosine + Orthophosphate <=> Guanine + 2-Deoxy-D-ribose 1-phosphate (R01969, EC 2.4.2.1). Catalysed by purine-nucleoside phosphorylase: xapA.
  Dihydrofolate <=> Folate. Dihydrofolate + NAD+ <=> Folate + NADH + H+ (R02235, EC 1.5.1.3). Catalysed by dihydrofolate reductase: dfrA.
  Folate <=> Tetrahydrofolate. Tetrahydrofolate + 2 NAD+ <=> Folate + 2 NADH + 2 H+ (R00937, EC 1.5.1.3). Catalysed by dihydrofolate reductase: dfrA.
  Folinic acid <=> 5,10-Methenyltetrahydrofolate. ATP + Folinic acid + H+ <=> ADP + Orthophosphate + 5,10-Methenyltetrahydrofolate (R02301, EC 6.3.3.2). Catalysed by 5-formyltetrahydrofolate cyclo-ligase: AQUSIP_22040.
  Tetrahydrofolate <=> 10-Formyltetrahydrofolate. L-Methionyl-tRNA + 10-Formyltetrahydrofolate <=> Tetrahydrofolate + N-Formylmethionyl-tRNA (R03940, EC 2.1.2.9). Catalysed by methionyl-tRNA formyltransferase: fmt (AQUSIP_00960).
  Tetrahydrofolate <=> 5,10-Methenyltetrahydrofolate. 5'-Phosphoribosylglycinamide + 5,10-Methenyltetrahydrofolate + H2O <=> 5'-Phosphoribosyl-N-formylglycinamide + Tetrahydrofolate (R04326, EC 2.1.2.2). Catalysed by phosphoribosylglycinamide formyltransferase 1: purN.
  Folate <=> Tetrahydrofolate. Tetrahydrofolate + 2 NADP+ <=> Folate + 2 NADPH + 2 H+ (R00940, EC 1.5.1.3). Catalysed by dihydrofolate reductase: dfrA.
  Dihydrofolate <=> Folate. Dihydrofolate + NADP+ <=> Folate + NADPH + H+ (R02236, EC 1.5.1.3). Catalysed by dihydrofolate reductase: dfrA.
  Thiosulfate <=> Sulfite. Thiosulfate + Cyanide ion <=> Sulfite + Thiocyanate (R01931, EC 2.8.1.1). Catalysed by thiosulfate/3-mercaptopyruvate sulfurtransferase: sseA.
  P1,P4-Bis(5'-adenosyl)tetraphosphate <=> ADP. P1,P4-Bis(5'-adenosyl)tetraphosphate + H2O <=> 2 ADP (R00125, EC 3.6.1.41). Catalysed by bis(5'-nucleosyl)-tetraphosphatase (symmetrical): apaH (AQUSIP_21780).
  Adenosine <=> Adenine. Adenosine + Orthophosphate <=> Adenine + alpha-D-Ribose 1-phosphate (R01561, EC 2.4.2.1). Catalysed by purine-nucleoside phosphorylase: xapA; purine-nucleoside/S-methyl-5'-thioadenosine phosphorylase / adenosine deaminase: yfiH.
  ATP <=> 3',5'-Cyclic AMP. ATP <=> 3',5'-Cyclic AMP + Diphosphate (R00089, EC 4.6.1.1). Catalysed by adenylate cyclase: cyaA_1, cyaA_2, cyaA_3, cyaA_4.
  3',5'-Cyclic AMP <=> AMP. 3',5'-Cyclic AMP + H2O <=> AMP (R00191, EC 3.1.4.53). Catalysed by 3',5'-cyclic-AMP phosphodiesterase: cpdA_3 (AQUSIP_22800).
  dATP <=> dADP. dATP + Pyruvate <=> dADP + Phosphoenolpyruvate (R01138, EC 2.7.1.40). Catalysed by pyruvate kinase: pykA.
  dADP <=> dAMP. ATP + dAMP <=> ADP + dADP (R01547, EC 2.7.4.3). Catalysed by adenylate kinase: adk.
  dAMP <=> Deoxyadenosine. dAMP + H2O <=> Deoxyadenosine + Orthophosphate (R02088, EC 3.1.3.5). Catalysed by 5'/3'-nucleotidase: surE.
  Deoxyadenosine <=> Deoxyinosine. Deoxyadenosine + H2O <=> Deoxyinosine + Ammonia (R02556, EC 3.5.4.4). Catalysed by adenosine deaminase: add.
  Deoxyadenosine <=> Adenine. Deoxyadenosine + Orthophosphate <=> Adenine + 2-Deoxy-D-ribose 1-phosphate (R02557, EC 2.4.2.1). Catalysed by purine-nucleoside phosphorylase: xapA.
  Cob(I)yrinate a,c diamide <=> Adenosyl cobyrinate a,c diamide. Cob(I)yrinate a,c diamide + ATP <=> Adenosyl cobyrinate a,c diamide + Triphosphate (R05220, EC 2.5.1.17). Catalysed by cob(I)alamin adenosyltransferase: yvqK.
  Hypoxanthine <=> Deoxyinosine. Deoxyinosine + Orthophosphate <=> Hypoxanthine + 2-Deoxy-D-ribose 1-phosphate (R02748, EC 2.4.2.1). Catalysed by purine-nucleoside phosphorylase: xapA.
  IMP <=> Hypoxanthine. IMP + Diphosphate <=> Hypoxanthine + 5-Phospho-alpha-D-ribose 1-diphosphate (R01132, EC 2.4.2.8). Catalysed by hypoxanthine phosphoribosyltransferase: hpt.
  IMP <=> GMP. IMP + Ammonia + NADP+ <=> GMP + NADPH + H+ (R01134, EC 1.7.1.7). Catalysed by GMP reductase: guaC (AQUSIP_00980).
  Dimethylallyl diphosphate <=> tRNA containing 6-isopentenyladenosine. Dimethylallyl diphosphate + tRNA adenine <=> Diphosphate + tRNA containing 6-isopentenyladenosine (R01122, EC 2.5.1.75). Catalysed by tRNA dimethylallyltransferase: miaA (AQUSIP_03110).
  3-Methyl-2-oxobutanoic acid <=> L-Valine. L-Valine + H2O + NAD+ <=> 3-Methyl-2-oxobutanoic acid + Ammonia + NADH + H+ (R01434, EC 1.4.1.9). Catalysed by leucine dehydrogenase: ldh (AQUSIP_22430).
  3-Methyl-2-oxobutanoic acid <=> [Dihydrolipoyllysine-residue (2-methylpropanoyl)transferase] S-(2-methylpropanoyl)dihydrolipoyllysine. 3-Methyl-2-oxobutanoic acid + Enzyme N6-(lipoyl)lysine <=> [Dihydrolipoyllysine-residue (2-methylpropanoyl)transferase] S-(2-methylpropanoyl)dihydrolipoyllysine + CO2 (R01701, EC 1.2.4.4). Catalysed by 2-oxoisovalerate dehydrogenase E1 component subunit alpha: pdhA; 2-oxoisovalerate dehydrogenase E1 component subunit beta: pdhB.
  2-Oxobutanoate <=> 2-(alpha-Hydroxypropyl)thiamine diphosphate. 2-Oxobutanoate + Thiamin diphosphate <=> 2-(alpha-Hydroxypropyl)thiamine diphosphate + CO2 (R10996, EC 1.2.4.4). Catalysed by 2-oxoisovalerate dehydrogenase E1 component subunit alpha: pdhA; 2-oxoisovalerate dehydrogenase E1 component subunit beta: pdhB.
  2-(alpha-Hydroxypropyl)thiamine diphosphate <=> Enzyme N6-(S-propyldihydrolipoyl)lysine. 2-(alpha-Hydroxypropyl)thiamine diphosphate + Enzyme N6-(lipoyl)lysine <=> Enzyme N6-(S-propyldihydrolipoyl)lysine + Thiamin diphosphate (R10997, EC 1.2.4.4). Catalysed by 2-oxoisovalerate dehydrogenase E1 component subunit alpha: pdhA; 2-oxoisovalerate dehydrogenase E1 component subunit beta: pdhB.
  (S)-3-Methyl-2-oxopentanoic acid <=> L-Isoleucine. L-Isoleucine + NAD+ + H2O <=> (S)-3-Methyl-2-oxopentanoic acid + Ammonia + NADH + H+ (R02196, EC 1.4.1.9). Catalysed by leucine dehydrogenase: ldh.
  (S)-3-Methyl-2-oxopentanoic acid <=> [Dihydrolipoyllysine-residue (2-methylpropanoyl)transferase] S-(2-methylbutanoyl)dihydrolipoyllysine. (S)-3-Methyl-2-oxopentanoic acid + Enzyme N6-(lipoyl)lysine <=> [Dihydrolipoyllysine-residue (2-methylpropanoyl)transferase] S-(2-methylbutanoyl)dihydrolipoyllysine + CO2 (R04225, EC 1.2.4.4). Catalysed by 2-oxoisovalerate dehydrogenase E1 component subunit alpha: pdhA; 2-oxoisovalerate dehydrogenase E1 component subunit beta: pdhB.
  (S)-2-Methylbutanoyl-CoA <=> [Dihydrolipoyllysine-residue (2-methylpropanoyl)transferase] S-(2-methylbutanoyl)dihydrolipoyllysine. (S)-2-Methylbutanoyl-CoA + Enzyme N6-(dihydrolipoyl)lysine <=> CoA + [Dihydrolipoyllysine-residue (2-methylpropanoyl)transferase] S-(2-methylbutanoyl)dihydrolipoyllysine (R03174, EC 2.3.1.168). Catalysed by 2-oxoisovalerate dehydrogenase E2 component (dihydrolipoyl transacylase): pdhC.
  D-Fructose 1-phosphate <=> Glycerone phosphate. D-Fructose 1-phosphate <=> Glycerone phosphate + D-Glyceraldehyde (R02568, EC 4.1.2.13). Catalysed by fructose-bisphosphate aldolase, class I: fda.
  beta-D-Glucose <=> beta-D-Glucose 6-phosphate. ATP + beta-D-Glucose <=> ADP + beta-D-Glucose 6-phosphate (R01600, EC 2.7.1.2). Catalysed by glucokinase: glk.
  alpha-D-Glucose <=> Dextrin. Dextrin + H2O <=> D-Glucose + Dextrin (R01791, EC 3.2.1.3). Catalysed by glucoamylase: AQUSIP_00530.
  CMP <=> Cytidine. CMP + H2O <=> Cytidine + Orthophosphate (R00511, EC 3.1.3.5). Catalysed by 5'/3'-nucleotidase: surE.
  Uracil <=> Pseudouridine 5'-phosphate. Uracil + D-Ribose 5-phosphate <=> Pseudouridine 5'-phosphate + H2O (R01055, EC 4.2.1.70). Catalysed by pseudouridylate synthase: psuG (AQUSIP_22480).
  CMP <=> Cytidine. ATP + Cytidine <=> ADP + CMP (R00513, EC 2.7.1.48). Catalysed by uridine kinase: udk_1 (AQUSIP_06540), udk_2 (AQUSIP_11990).
  CMP <=> Cytidine. UTP + Cytidine <=> UDP + CMP (R00516). Catalysed by uridine kinase: udk_1, udk_2.
  CMP <=> Cytidine. GTP + Cytidine <=> GDP + CMP (R00517, EC 2.7.1.48). Catalysed by uridine kinase: udk_1, udk_2.
  CMP <=> Cytidine. dATP + Cytidine <=> dADP + CMP (R01548). Catalysed by uridine kinase: udk_1, udk_2.
  CMP <=> Cytidine. dGTP + Cytidine <=> dGDP + CMP (R02091). Catalysed by uridine kinase: udk_1, udk_2.
  CMP <=> Cytidine. dCTP + Cytidine <=> dCDP + CMP (R02371). Catalysed by uridine kinase: udk_1, udk_2.
  CMP <=> Cytidine. dUTP + Cytidine <=> dUDP + CMP (R02372). Catalysed by uridine kinase: udk_1, udk_2.
  CDP <=> CMP. ATP + CMP <=> ADP + CDP (R00512, EC 2.7.4.25). Catalysed by CMP/dCMP kinase: cmk (AQUSIP_13650).
  dCTP <=> dUTP. dCTP + H2O <=> dUTP + Ammonia (R02325, EC 3.5.4.13). Catalysed by dCTP deaminase: dcd (AQUSIP_15040).
  dUDP <=> dUMP. ATP + dUMP <=> ADP + dUDP (R02098, EC 2.7.4.9). Catalysed by dTMP kinase: tmk.
  D-Proline <=> 1-Pyrroline-2-carboxylate. D-Proline + Oxygen <=> 1-Pyrroline-2-carboxylate + Hydrogen peroxide (R02894, EC 1.4.3.3). Catalysed by D-amino-acid oxidase: aao.
  L-Serine <=> Dehydroalanine. L-Serine <=> Dehydroalanine + H2O (R00590, EC 4.3.1.17). Catalysed by L-serine dehydratase: sdaB.
  L-Serine <=> 5,10-Methylenetetrahydromethanopterin. L-Serine + 5,6,7,8-Tetrahydromethanopterin <=> 5,10-Methylenetetrahydromethanopterin + Glycine + H2O (R09099, EC 2.1.2.1). Catalysed by glycine hydroxymethyltransferase: glyA2.
  N-Acetyl-D-glucosamine <=> N-Acetyl-alpha-D-glucosamine 1-phosphate. N-Acetyl-D-glucosamine + ATP <=> N-Acetyl-alpha-D-glucosamine 1-phosphate + ADP (R08968, EC 2.7.1.162, 2.7.1.-). Catalysed by N-acetylmuramate 1-kinase: AQUSIP_03300.
  Chitobiose <=> N-Acetyl-D-glucosamine. Chitobiose + H2O <=> 2 N-Acetyl-D-glucosamine (R00022, EC 3.2.1.52). Catalysed by beta-N-acetylhexosaminidase: nagZ (AQUSIP_11900).
  Uroporphyrinogen I <=> Coproporphyrinogen I. Uroporphyrinogen I <=> Coproporphyrinogen I + 4 CO2 (R04972, EC 4.1.1.37). Catalysed by uroporphyrinogen decarboxylase: hemE.
  Heme <=> Heme O. Heme + H2O + trans,trans-Farnesyl diphosphate <=> Heme O + Diphosphate (R07411, EC 2.5.1.141). Catalysed by heme o synthase: cyoE (AQUSIP_21330).
  Heme O <=> Heme A. Heme O + H2O + 2 Acceptor <=> Heme A + 2 Reduced acceptor (R07412, EC 1.17.99.9). Catalysed by heme a synthase: ctaA (AQUSIP_21320).
  Heme <=> Biliverdin. Heme + 6 Reduced ferredoxin + 3 Oxygen + 6 H+ <=> Biliverdin + Fe2+ + CO + 6 Oxidized ferredoxin + 3 H2O (R11579, EC 1.14.15.20). Catalysed by heme oxygenase (biliverdin-producing, ferredoxin): hmuO (AQUSIP_01960).
  Hydroxyproline <=> L-1-Pyrroline-3-hydroxy-5-carboxylate. Hydroxyproline + NAD+ <=> L-1-Pyrroline-3-hydroxy-5-carboxylate + NADH + H+ (R03291, EC 1.5.1.2). Catalysed by pyrroline-5-carboxylate reductase: proC.
  Hydroxyproline <=> L-1-Pyrroline-3-hydroxy-5-carboxylate. Hydroxyproline + NADP+ <=> L-1-Pyrroline-3-hydroxy-5-carboxylate + NADPH + H+ (R03293, EC 1.5.1.2). Catalysed by pyrroline-5-carboxylate reductase: proC.
  alpha-D-Ribose 1-phosphate <=> D-Ribose 5-phosphate (R01057, EC 5.4.2.2, 5.4.2.7). Catalysed by phosphopentomutase: deoB (AQUSIP_21400); phosphomannomutase / phosphoglucomutase: algC.
  UMP <=> Uridine. UMP + H2O <=> Uridine + Orthophosphate (R00963, EC 3.1.3.5). Catalysed by 5'/3'-nucleotidase: surE.
  UMP <=> Uridine. UTP + Uridine <=> UDP + UMP (R00967). Catalysed by uridine kinase: udk_1, udk_2.
  UMP <=> Uridine. GTP + Uridine <=> GDP + UMP (R00968, EC 2.7.1.48). Catalysed by uridine kinase: udk_1, udk_2.
  UMP <=> Uridine. ITP + Uridine <=> IDP + UMP (R00970). Catalysed by uridine kinase: udk_1, udk_2.
  UMP <=> Uridine. dGTP + Uridine <=> dGDP + UMP (R01880). Catalysed by uridine kinase: udk_1, udk_2.
  UMP <=> Uridine. dTTP + Uridine <=> dTDP + UMP (R02097). Catalysed by uridine kinase: udk_1, udk_2.
  UMP <=> Uridine. dCTP + Uridine <=> dCDP + UMP (R02327). Catalysed by uridine kinase: udk_1, udk_2.
  UMP <=> Uridine. dUTP + Uridine <=> dUDP + UMP (R02332). Catalysed by uridine kinase: udk_1, udk_2.
  Thiamin diphosphate <=> Thiamin monophosphate. Thiamin diphosphate + H2O <=> Thiamin monophosphate + Orthophosphate (R00615, EC 3.6.1.-). Catalysed by ribosome biogenesis GTPase / thiamine phosphate phosphatase: rsgA.
  Thiamin diphosphate <=> Thiamin triphosphate. Thiamin diphosphate + ADP <=> Thiamin triphosphate + AMP (R11319, EC 2.7.4.3). Catalysed by adenylate kinase: adk.
  Inositol 1-phosphate <=> myo-Inositol. Inositol 1-phosphate + H2O <=> myo-Inositol + Orthophosphate (R01185, EC 3.1.3.25). Catalysed by myo-inositol-1(or 4)-monophosphatase: suhB_1, suhB_2.
  myo-Inositol <=> 2,4,6/3,5-Pentahydroxycyclohexanone. myo-Inositol + NAD+ <=> 2,4,6/3,5-Pentahydroxycyclohexanone + NADH + H+ (R01183, EC 1.1.1.18). Catalysed by myo-inositol 2-dehydrogenase / D-chiro-inositol 1-dehydrogenase: idhA (AQUSIP_07760).
  2,4,6/3,5-Pentahydroxycyclohexanone <=> 3D-3,5/4-Trihydroxycyclohexane-1,2-dione. 2,4,6/3,5-Pentahydroxycyclohexanone <=> 3D-3,5/4-Trihydroxycyclohexane-1,2-dione + H2O (R02782, EC 4.2.1.44). Catalysed by inosose dehydratase: iolE (AQUSIP_07720).
  3D-3,5/4-Trihydroxycyclohexane-1,2-dione <=> 5-Deoxy-D-glucuronate. 3D-3,5/4-Trihydroxycyclohexane-1,2-dione + H2O <=> 5-Deoxy-D-glucuronate (R08603, EC 3.7.1.22). Catalysed by 3D-(3,5/4)-trihydroxycyclohexane-1,2-dione acylhydrolase (decyclizing): iolD (AQUSIP_07730).
  5-Deoxy-D-glucuronate <=> 2-Deoxy-5-keto-D-gluconic acid (R08503, EC 5.3.1.30). Catalysed by 5-deoxy-glucuronate isomerase: iolB (AQUSIP_07740).
  Menaquinone <=> Menaquinol. Menaquinone + H+ + NADH <=> Menaquinol + NAD+ (R02964, EC 1.6.5.2). Catalysed by NAD(P)H dehydrogenase (quinone): mdaB (AQUSIP_23710); NAD(P)H dehydrogenase (quinone): AQUSIP_05740; NAD(P)H dehydrogenase (quinone): azoB (AQUSIP_00490).
  2-Polyprenyl-6-methoxyphenol <=> 2-Polyprenyl-6-methoxy-1,4-benzoquinone. 2-Polyprenyl-6-methoxyphenol + Oxygen <=> 2-Polyprenyl-6-methoxy-1,4-benzoquinone + H2O (R08773, EC 1.14.13.-). Catalysed by 2-octaprenyl-6-methoxyphenol hydroxylase: ubiH.
  2-Polyprenyl-6-methoxy-1,4-benzoquinone <=> 2-Polyprenyl-3-methyl-6-methoxy-1,4-benzoquinone. 2-Polyprenyl-6-methoxy-1,4-benzoquinone + S-Adenosyl-L-methionine <=> 2-Polyprenyl-3-methyl-6-methoxy-1,4-benzoquinone + S-Adenosyl-L-homocysteine (R08774). Catalysed by demethylmenaquinone methyltransferase / 2-methoxy-6-polyprenyl-1,4-benzoquinol methylase: ubiE_2.
  2-Polyprenyl-3-methyl-6-methoxy-1,4-benzoquinone <=> 2-Polyprenyl-3-methyl-5-hydroxy-6-methoxy-1,4-benzoquinone. 2-Polyprenyl-3-methyl-6-methoxy-1,4-benzoquinone + Reduced acceptor + Oxygen <=> 2-Polyprenyl-3-methyl-5-hydroxy-6-methoxy-1,4-benzoquinone + Acceptor + H2O (R08775, EC 1.14.13.-). Catalysed by 3-demethoxyubiquinol 3-hydroxylase: coq7.
  Links Ubiquinol and Ubiquinone. 2 Ubiquinol + Oxygen + 4 H+ <=> 2 Ubiquinone + 2 H2O + 4 H+ (R11325, EC 7.1.1.7). Catalysed by cytochrome bd ubiquinol oxidase subunit I: cydA (AQUSIP_13560); cytochrome bd ubiquinol oxidase subunit II: cydB (AQUSIP_13550).
  meso-2,6-Diaminoheptanedioate <=> UDP-N-acetylmuramoyl-L-alanyl-gamma-D-glutamyl-meso-2,6-diaminopimelate. ATP + UDP-N-acetylmuramoyl-L-alanyl-D-glutamate + meso-2,6-Diaminoheptanedioate <=> ADP + Orthophosphate + UDP-N-acetylmuramoyl-L-alanyl-gamma-D-glutamyl-meso-2,6-diaminopimelate (R02788, EC 6.3.2.13). Catalysed by UDP-N-acetylmuramoyl-L-alanyl-D-glutamate--2,6-diaminopimelate ligase: murE (AQUSIP_16590).
  UDP-N-acetylmuramoyl-L-alanyl-gamma-D-glutamyl-meso-2,6-diaminopimelate <=> UDP-N-acetylmuramoyl-L-alanyl-D-glutamyl-6-carboxy-L-lysyl-D-alanyl-D-alanine. ATP + UDP-N-acetylmuramoyl-L-alanyl-gamma-D-glutamyl-meso-2,6-diaminopimelate + D-Alanyl-D-alanine <=> ADP + Orthophosphate + UDP-N-acetylmuramoyl-L-alanyl-D-glutamyl-6-carboxy-L-lysyl-D-alanyl-D-alanine (R04617, EC 6.3.2.10). Catalysed by UDP-N-acetylmuramoyl-tripeptide--D-alanyl-D-alanine ligase: murF (AQUSIP_18450).
  UDP-N-acetylmuramoyl-L-alanyl-D-glutamyl-6-carboxy-L-lysyl-D-alanyl-D-alanine <=> Undecaprenyl-diphospho-N-acetylmuramoyl-L-alanyl-D-glutamyl-meso-2,6-diaminopimeloyl-D-alanyl-D-alanine. UDP-N-acetylmuramoyl-L-alanyl-D-glutamyl-6-carboxy-L-lysyl-D-alanyl-D-alanine + di-trans,poly-cis-Undecaprenyl phosphate <=> UMP + Undecaprenyl-diphospho-N-acetylmuramoyl-L-alanyl-D-glutamyl-meso-2,6-diaminopimeloyl-D-alanyl-D-alanine (R05630, EC 2.7.8.13). Catalysed by phospho-N-acetylmuramoyl-pentapeptide-transferase: mraY (AQUSIP_16580).
  Undecaprenyl-diphospho-N-acetylmuramoyl-L-alanyl-D-glutamyl-meso-2,6-diaminopimeloyl-D-alanyl-D-alanine <=> Undecaprenyl-diphospho-N-acetylmuramoyl-(N-acetylglucosamine)-L-alanyl-D-glutamyl-meso-2,6-diaminopimeloyl-D-alanyl-D-alanine. Undecaprenyl-diphospho-N-acetylmuramoyl-L-alanyl-D-glutamyl-meso-2,6-diaminopimeloyl-D-alanyl-D-alanine + UDP-N-acetyl-alpha-D-glucosamine <=> Undecaprenyl-diphospho-N-acetylmuramoyl-(N-acetylglucosamine)-L-alanyl-D-glutamyl-meso-2,6-diaminopimeloyl-D-alanyl-D-alanine + UDP (R05032, EC 2.4.1.227). Catalysed by UDP-N-acetylglucosamine--N-acetylmuramyl-(pentapeptide) pyrophosphoryl-undecaprenol N-acetylglucosamine transferase: murG (AQUSIP_16550).
  D-Glucuronolactone <=> D-Glucarate. D-Glucuronolactone + NAD+ + 2 H2O <=> D-Glucarate + NADH + H+ (R02957, EC 1.2.1.3). Catalysed by aldehyde dehydrogenase (NAD+): alkH.
  Indole-3-acetaldehyde <=> Indole-3-acetate. Indole-3-acetaldehyde + NAD+ + H2O <=> Indole-3-acetate + NADH + H+ (R02678, EC 1.2.1.3). Catalysed by aldehyde dehydrogenase (NAD+): alkH.
  (Indol-3-yl)acetamide <=> Indole-3-acetate. (Indol-3-yl)acetamide + H2O <=> Indole-3-acetate + Ammonia (R03096, EC 3.5.1.4). Catalysed by amidase: gatA_1.
  3-Hydroxyanthranilate <=> Cinnavalininate. 2 3-Hydroxyanthranilate + 4 Oxygen <=> Cinnavalininate + 2 Superoxide + 2 Hydrogen peroxide + 2 H+ (R02670, EC 1.11.1.21). Catalysed by catalase-peroxidase: katG.
  Nicotinate D-ribonucleotide <=> Nicotinate. Nicotinate D-ribonucleotide + Diphosphate + ADP + Orthophosphate <=> Nicotinate + 5-Phospho-alpha-D-ribose 1-diphosphate + ATP + H2O + H+ (R01724, EC 6.3.4.21). Catalysed by nicotinate phosphoribosyltransferase: pncB2 (AQUSIP_21810).
  Nicotinate <=> Nicotinamide. Nicotinamide + H2O <=> Nicotinate + Ammonia (R01268, EC 3.5.1.19). Catalysed by nicotinamidase/pyrazinamidase: AQUSIP_14070.
  Nicotinate D-ribonucleotide <=> Deamino-NAD+. Deamino-NAD+ + H2O <=> AMP + Nicotinate D-ribonucleotide (R03004, EC 3.6.1.22). Catalysed by NAD+ diphosphatase: nudC (AQUSIP_25930).
  Nicotinate D-ribonucleotide <=> Nicotinate D-ribonucleoside. Nicotinate D-ribonucleotide + H2O <=> Nicotinate D-ribonucleoside + Orthophosphate (R03346, EC 3.1.3.5). Catalysed by 5'/3'-nucleotidase: surE.
  Nicotinate D-ribonucleoside <=> Nicotinate. Nicotinate D-ribonucleoside + Orthophosphate <=> Nicotinate + alpha-D-Ribose 1-phosphate + H+ (R02295, EC 2.4.2.1). Catalysed by purine-nucleoside phosphorylase: xapA.
  NAD+ <=> NADP+. ATP + NAD+ <=> ADP + NADP+ (R00104, EC 2.7.1.23). Catalysed by NAD+ kinase: nadK (AQUSIP_16870).
  NAD+ <=> NADP+. NADPH + NAD+ + H+ <=> NADP+ + NADH + H+ (R13176, EC 7.1.1.1). Catalysed by proton-translocating NAD(P)+ transhydrogenase subunit alpha: pntAA (AQUSIP_25690), pntA (AQUSIP_25700); proton-translocating NAD(P)+ transhydrogenase subunit beta: pntB (AQUSIP_25710).
  dGDP <=> dGTP. dGTP + Pyruvate <=> dGDP + Phosphoenolpyruvate (R01858, EC 2.7.1.40). Catalysed by pyruvate kinase: pykA.
  dGDP <=> dGMP. ATP + dGMP <=> ADP + dGDP (R02090, EC 2.7.4.8). Catalysed by guanylate kinase: gmk.
  dCDP <=> dCMP. ATP + dCMP <=> ADP + dCDP (R01665, EC 2.7.4.25). Catalysed by CMP/dCMP kinase: cmk.
  4-Methyl-2-oxopentanoate <=> L-Leucine. L-Leucine + H2O + NAD+ <=> 4-Methyl-2-oxopentanoate + Ammonia + NADH + H+ (R01088, EC 1.4.1.9). Catalysed by leucine dehydrogenase: ldh.
  Links Enzyme N6-(lipoyl)lysine + 4-Methyl-2-oxopentanoate and [Dihydrolipoyllysine-residue (2-methylpropanoyl)transferase] S-(3-methylbutanoyl)dihydrolipoyllysine. 4-Methyl-2-oxopentanoate + Enzyme N6-(lipoyl)lysine <=> [Dihydrolipoyllysine-residue (2-methylpropanoyl)transferase] S-(3-methylbutanoyl)dihydrolipoyllysine + CO2 (R01702, EC 1.2.4.4). Catalysed by 2-oxoisovalerate dehydrogenase E1 component subunit alpha: pdhA; 2-oxoisovalerate dehydrogenase E1 component subunit beta: pdhB.
  L-Alanine <=> Pyruvate. L-Alanine + NAD+ + H2O <=> Pyruvate + Ammonia + NADH + H+ (R00396, EC 1.4.1.1). Catalysed by alanine dehydrogenase: ald (AQUSIP_10960).
  L-Alanine <=> D-Alanine (R00401, EC 5.1.1.1). Catalysed by alanine racemase: alr (AQUSIP_18870).
  4-Guanidinobutanamide <=> 4-Guanidinobutanoate. 4-Guanidinobutanamide + H2O <=> 4-Guanidinobutanoate + Ammonia (R03180, EC 3.5.1.4). Catalysed by amidase: gatA_1.
  4-Guanidinobutanoate <=> 4-Aminobutanoate. L-Arginine + 4-Aminobutanoate <=> L-Ornithine + 4-Guanidinobutanoate (R01989, EC 2.1.4.1). Catalysed by glycine amidinotransferase: strB1.
  D-Arginine <=> 5-Guanidino-2-oxopentanoate. D-Arginine + H2O + Oxygen <=> 5-Guanidino-2-oxopentanoate + Ammonia + Hydrogen peroxide (R02923, EC 1.4.3.3). Catalysed by D-amino-acid oxidase: aao.
  O-Phospho-L-serine <=> L-Cysteine. O-Phospho-L-serine + Hydrogen sulfide <=> L-Cysteine + Orthophosphate (R07274, EC 2.5.1.47). Catalysed by cysteine synthase: cbs.
  Thymine <=> Thymidine. Thymidine + Orthophosphate <=> Thymine + 2-Deoxy-D-ribose 1-phosphate (R01570, EC 2.4.2.4). Catalysed by thymidine phosphorylase: deoA (AQUSIP_25090).
  Thymidine <=> dTMP. ATP + Thymidine <=> ADP + dTMP (R01567, EC 2.7.1.21). Catalysed by thymidine kinase: tdk (AQUSIP_25550).
  Thymidine <=> dTMP. dTMP + H2O <=> Thymidine + Orthophosphate (R01569, EC 3.1.3.5). Catalysed by 5'/3'-nucleotidase: surE.
  7,8-Diaminononanoate <=> 8-Amino-7-(carboxyamino)nonanoate. 7,8-Diaminononanoate + CO2 <=> 8-Amino-7-(carboxyamino)nonanoate (R12933, EC 6.3.3.3). Catalysed by dethiobiotin synthetase: bioD1.
  3-Hydroxypimeloyl-CoA <=> 3-Oxopimeloyl-CoA. 3-Hydroxypimeloyl-CoA + NAD+ <=> 3-Oxopimeloyl-CoA + NADH + H+ (R05305, EC 1.1.1.35). Catalysed by 3-hydroxyacyl-CoA dehydrogenase / enoyl-CoA hydratase / 3-hydroxybutyryl-CoA epimerase: fadJ.
  Biotin <=> Biotinyl-5'-AMP. ATP + Biotin <=> Diphosphate + Biotinyl-5'-AMP (R01074, EC 6.3.4.15). Catalysed by BirA family transcriptional regulator, biotin operon repressor / biotin---[acetyl-CoA-carboxylase] ligase: birA (AQUSIP_21260).
  Biotinyl-5'-AMP <=> Holo-[carboxylase]. Biotinyl-5'-AMP + Apo-[carboxylase] <=> AMP + Holo-[carboxylase] (R05145, EC 6.3.4.15). Catalysed by BirA family transcriptional regulator, biotin operon repressor / biotin---[acetyl-CoA-carboxylase] ligase: birA.
